One subsystem of The Consensus Genome-Scale Metabolic Model of Yeast (hongzhonglu/digital_cell_course), a genome-scale metabolic model of Saccharomyces cerevisiae S288C: 11 reactions and 16 genes.

1. methionyl-tRNA synthetase, EC 6.1.1.10
   ATP + L-methionine + tRNA(Met) → AMP + diphosphate + Met-tRNA(Met)  (mitochondrion)
   Genes: MSM1 [YGR171C]
   Evidence: PMID 2645139

2. sulfate adenylyltransferase, EC 2.7.7.4
   ATP + H+ + sulphate → 5'-adenylyl sulfate + diphosphate  (cytoplasm)
   Genes: MET3 [YJR010W]
   Evidence: PMID 197388

3. thioredoxin reductase (NADPH), EC 1.8.1.9
   H+ + NADPH + TRX1 disulphide → NADP(+) + TRX1  (cytoplasm)
   Genes: (TRR1 [YDR353W] and TRX2 [YGR209C]) or (TRR1 [YDR353W] and TRX1 [YLR043C]) or TRR1 [YDR353W]

4. thioredoxin reductase (NADPH), EC 1.8.1.7, 1.8.1.9
   H+ + NADPH + TRX1 disulphide → NADP(+) + TRX1  (mitochondrion)
   Genes: (TRX3 [YCR083W] and TRR2 [YHR106W]) or (TRX3 [YCR083W] and GLR1 [YPL091W])
   Evidence: PMID 15701801

5. 5-methyltetrahydropteroyltriglutamate-homocysteine S-methyltransferase, EC 2.1.1.14
   5-methyltetrahydropteroyltri-L-glutamic acid + L-homocysteine → L-methionine + tetrahydropteroyltri-L-glutamic acid  (cytoplasm)
   Genes: MET6 [YER091C]
   Evidence: PMID 3542720

6. methionyl-tRNA synthetase, EC 6.1.1.10
   ATP + L-methionine + tRNA(Met) → AMP + diphosphate + Met-tRNA(Met)  (cytoplasm)
   Genes: MES1 [YGR264C]
   Evidence: PMID 6304034

7. cystathionine b-lyase, EC 4.4.1.8
   H2O + L-cystathionine → ammonium + L-homocysteine + pyruvate  (cytoplasm)
   Genes: IRC7 [YFR055W] or STR3 [YGL184C]
   Evidence: PMID 10922376

8. methionine synthase, EC 2.1.1.14
   5-methyltetrahydrofolate + L-homocysteine → H+ + L-methionine + THF  (cytoplasm)
   Genes: MET6 [YER091C]
   Evidence: PMID 16083849

9. cystathionine g-lyase, EC 4.4.1.1
   H2O + L-cystathionine → 2-oxobutanoate + ammonium + L-cysteine  (cytoplasm)
   Genes: CYS3 [YAL012W]
   Evidence: PMID 1577698

10. cystathionine gamma-synthase, EC 2.5.1.48
   L-cysteine + O-acetyl-L-homoserine → acetate + H+ + L-cystathionine  (cytoplasm)
   Genes: STR2 [YJR130C]
   Evidence: PMID 10821189

11. O-succinylhomoserine lyase (L-cysteine), EC 4.4.1.1
   L-cysteine + O-succinyl-L-homoserine ⇌ H+ + L-cystathionine + succinate  (cytoplasm)
   Genes: HSU1 [YLL058W] or YML082W or CYS3 [YAL012W]
   Evidence: PMID 8511969

Genes: MET6, IRC7, STR3, CYS3, STR2, MES1, MSM1, HSU1, YML082W, MET3, TRR1, TRX2, TRX1, TRX3, TRR2, GLR1

Subsystem: Selenocompound metabolism